Lactobacillus paracasei subsp. paracasei Lpp17 (Tjmoutinho/Lactobacillus): Pyrimidine metabolism
Organism: Lacticaseibacillus paracasei subsp. paracasei Lpp17
45 reactions and 37 genes.
The model file names no subsystems; reactions are grouped by the subsystem or pathway that their identifiers have in BiGG, VMH, KEGG or MetaCyc, so a group may be only a fragment of its pathway.

1. ATP:CMP phosphotransferase (rxn00364_c), EC 2.7.4.14, 2.7.4.25
   ATP + CMP + H+ <-> ADP + CDP  (cytosol)
   Genes: 1256220_._3_._peg_._1485

2. 2'-Deoxycytidine diphosphate:oxidized-thioredoxin 2'-oxidoreductase (rxn06076_c), EC 1.17.4.1
   CDP + trdrd -> H2O + dCDP + trdox  (cytosol)
   Genes: 1256220_._3_._peg_._1183 and 1256220_._3_._peg_._1333 and 1256220_._3_._peg_._1334

3. ATP:dCDP phosphotransferase (rxn01673_c), EC 2.7.4.6
   ATP + dCDP <-> ADP + dCTP  (cytosol)
   Genes: 1256220_._3_._peg_._1192

4. dCTP aminohydrolase (dUMP-forming) (rxn05059_c), EC 3.5.4.30
   2 H2O + dCTP <-> PPi + NH3 + H+ + dUMP  (cytosol)
   Genes: 1256220_._3_._peg_._445

5. ATP:deoxyuridine 5'-phosphotransferase (rxn01518_c), EC 2.7.1.21
   ATP + Deoxyuridine <-> ADP + H+ + dUMP  (cytosol)
   Genes: 1256220_._3_._peg_._397

6. ATP:dUMP phosphotransferase (rxn01517_c), EC 2.7.4.4, 2.7.4.9
   ATP + H+ + dUMP <-> ADP + dUDP  (cytosol)
   Genes: 1256220_._3_._peg_._998

7. ATP:dUDP phosphotransferase (rxn01678_c), EC 2.7.4.6
   ATP + dUDP <-> ADP + dUTP  (cytosol)
   Genes: 1256220_._3_._peg_._1192

8. dUTP nucleotidohydrolase (rxn01519_c), EC 3.6.1.19, 3.6.1.23
   H2O + dUTP -> PPi + 2 H+ + dUMP  (cytosol)
   Genes: 1256220_._3_._peg_._104 or 1256220_._3_._peg_._1671

9. 5,10-Methylenetetrahydrofolate:dUMP C-methyltransferase (rxn01520_c), EC 2.1.1.45
   5-10-Methylenetetrahydrofolate + dUMP -> dTMP + Dihydrofolate  (cytosol)
   Genes: 1256220_._3_._peg_._1476

10. ATP:thymidine 5'-phosphotransferase (rxn01143_c), EC 2.7.1.21
   ATP + Thymidine <-> ADP + H+ + dTMP  (cytosol)
   Genes: 1256220_._3_._peg_._397

11. ATP:dTMP phosphotransferase (rxn01513_c), EC 2.7.4.12, 2.7.4.13, 2.7.4.9
   ATP + H+ + dTMP <-> ADP + dTDP  (cytosol)
   Genes: 1256220_._3_._peg_._2589

12. ATP:dTDP phosphotransferase (rxn01512_c), EC 2.7.4.6
   ATP + dTDP <-> ADP + TTP  (cytosol)
   Genes: 1256220_._3_._peg_._1192

13. ATP:dCMP phosphotransferase (rxn01219_c), EC 2.7.4.14, 2.7.4.25
   ATP + H+ + dCMP <-> ADP + dCDP  (cytosol)
   Genes: 1256220_._3_._peg_._1485

14. NADPH:oxidized-thioredoxin oxidoreductase (rxn05289_c), EC 1.6.4.5, 1.8.1.9
   NADPH + H+ + trdox <-> NADP + trdrd  (cytosol)
   Genes: 1256220_._3_._peg_._1083 or 1256220_._3_._peg_._1116

15. 2'-Deoxyuridine 5'-triphosphate:oxydized-thioredoxin 2'-oxidoreductase (rxn05235_c), EC 1.17.4.2
   CTP + trdrd -> H2O + dCTP + trdox  (cytosol)
   Genes: 1256220_._3_._peg_._2189

16. 2'-Deoxyuridine 5'-triphosphate:oxydized-thioredoxin 2'-oxidoreductase (rxn05236_c), EC 1.17.4.2
   UTP + trdrd -> H2O + dUTP + trdox  (cytosol)
   Genes: 1256220_._3_._peg_._2189

17. 2'-Deoxyuridine 5'-diphosphate:oxidized-thioredoxin 2'-oxidoreductase (rxn06075_c), EC 1.17.4.1
   UDP + trdrd -> H2O + dUDP + trdox  (cytosol)
   Genes: 1256220_._3_._peg_._1183 and 1256220_._3_._peg_._1333 and 1256220_._3_._peg_._1334

18. ATP:CDP phosphotransferase (rxn00409_c), EC 2.7.4.6
   ATP + CDP <-> ADP + CTP  (cytosol)
   Genes: 1256220_._3_._peg_._1192

19. UTP:ammonia ligase(ADP-forming) (rxn00410_c), EC 6.3.4.2
   ATP + NH3 + UTP <-> ADP + Phosphate + CTP + 2 H+  (cytosol)
   Genes: 1256220_._3_._peg_._1531 or 1256220_._3_._peg_._2019

20. dCMP aminohydrolase (rxn01217_c), EC 3.5.4.12
   H2O + H+ + dCMP -> NH3 + dUMP  (cytosol)
   Genes: 1256220_._3_._peg_._1345

21. (S)-Dihydroorotate amidohydrolase (rxn01465_c), EC 3.5.2.3
   H2O + S-Dihydroorotate <-> H+ + N-Carbamoyl-L-aspartate  (cytosol)
   Genes: 1256220_._3_._peg_._1318

22. ITP:cytidine 5'-phosphotransferase (rxn00707_c), EC 2.7.1.48
   ITP + Cytidine <-> CMP + H+ + IDP  (cytosol)
   Genes: 1256220_._3_._peg_._1485

23. ITP:uridine 5'-phosphotransferase (rxn00715_c), EC 2.7.1.48
   ITP + Uridine <-> H+ + IDP + UMP  (cytosol)
   Genes: 1256220_._3_._peg_._1548

24. GTP:uridine 5'-phosphotransferase (rxn00713_c), EC 2.7.1.48
   GTP + Uridine <-> GDP + H+ + UMP  (cytosol)
   Genes: 1256220_._3_._peg_._1548

25. ATP:UMP phosphotransferase (rxn00119_c), EC 2.7.4.14, 2.7.4.22, 2.7.4.4
   ATP + H+ + UMP <-> ADP + UDP  (cytosol)
   Genes: 1256220_._3_._peg_._2807 or 1256220_._3_._peg_._998

26. ATP:uridine 5'-phosphotransferase (rxn00709_c), EC 2.7.1.48
   ATP + Uridine <-> ADP + H+ + UMP  (cytosol)
   Genes: 1256220_._3_._peg_._1548

27. GTP:cytidine 5'-phosphotransferase (rxn00369_c), EC 2.7.1.-, 2.7.1.48
   GTP + Cytidine <-> GDP + CMP + H+  (cytosol)
   Genes: 1256220_._3_._peg_._1548

28. 2',3'-Cyclic CMP 3'-nucleotidohydrolase (rxn02762_c), EC 3.1.4.16
   H2O + 2',3'-Cyclic CMP -> H+ + 3'-CMP  (cytosol)
   Genes: 1256220_._3_._peg_._1503

29. 2',3'-Cyclic UMP 3'-nucleotidohydrolase (rxn02522_c), EC 3.1.4.16
   H2O + 2',3'-Cyclic UMP -> H+ + 3'-UMP  (cytosol)
   Genes: 1256220_._3_._peg_._1503

30. hydrogen-carbonate:L-glutamine amido-ligase (ADP-forming, carbamate-phosphorylating) (rxn00414_c), EC 6.3.5.5
   H2O + 2 ATP + L-Glutamine + H2CO3 -> 2 ADP + Phosphate + L-Glutamate + 2 H+ + Carbamoylphosphate  (cytosol)
   Genes: 1256220_._3_._peg_._1316 and 1256220_._3_._peg_._1317

31. Carbamoyl-phosphate:L-aspartate carbamoyltransferase (rxn01018_c), EC 2.1.3.2
   L-Aspartate + Carbamoylphosphate -> Phosphate + H+ + N-Carbamoyl-L-aspartate  (cytosol)
   Genes: 1256220_._3_._peg_._1319

32. ATP:cytidine 5'-phosphotransferase (rxn00365_c), EC 2.7.1.-, 2.7.1.213, 2.7.1.48
   ATP + Cytidine <-> ADP + CMP + H+  (cytosol)
   Genes: 1256220_._3_._peg_._1548

33. Deoxycytidine aminohydrolase (rxn01800_c), EC 3.5.4.14, 3.5.4.5
   H2O + H+ + Deoxycytidine -> NH3 + Deoxyuridine  (cytosol)
   Genes: 1256220_._3_._peg_._445 or 1256220_._3_._peg_._1008

34. deoxyuridine:orthophosphate 2-deoxy-D-ribosyltransferase (rxn01799_c), EC 2.4.2.1, 2.4.2.23, 2.4.2.3
   Phosphate + Deoxyuridine <-> Uracil + deoxyribose-1-phosphate  (cytosol)
   Genes: 1256220_._3_._peg_._24 or 1256220_._3_._peg_._2537

35. uracil hydro-lyase (adding D-ribose 5-phosphate;pseudouridine-5'-phosphate-forming) (rxn00776_c), EC 3.2.-.-, 4.2.1.70
   Uracil + ribose-5-phosphate -> H2O + Pseudouridine 5'-phosphate  (cytosol)
   Genes: 1256220_._3_._peg_._1322 and 1256220_._3_._peg_._1491 and 1256220_._3_._peg_._2520

36. UMP:diphosphate phospho-alpha-D-ribosyltransferase (rxn00711_c), EC 2.4.2.9
   Uracil + PRPP -> PPi + H+ + UMP  (cytosol)
   Genes: 1256220_._3_._peg_._1321 and 1256220_._3_._peg_._392

37. Uridine:phosphate alpha-D-ribosyltransferase (rxn01366_c), EC 2.4.2.2, 2.4.2.3
   Phosphate + Uridine <-> Uracil + Ribose 1-phosphate  (cytosol)
   Genes: 1256220_._3_._peg_._2537

38. Cytidine:orthophosphate alpha-D-ribosyltransferase (rxn01648_c), EC 2.4.2.2
   Phosphate + Cytidine <-> Cytosine + Ribose 1-phosphate  (cytosol)
   Genes: 1256220_._3_._peg_._2537

39. (S)-dihydroorotate:fumarate oxidoreductase (rxn01360_c), EC 1.3.3.1, 1.3.98.1
   O2 + S-Dihydroorotate -> H2O2 + Orotate  (cytosol)
   Genes: 1256220_._3_._peg_._1615

40. Orotidine-5'-phosphate:diphosphate phospho-alpha-D-ribosyl-transferase (rxn01362_c), EC 2.4.2.10
   PRPP + Orotate -> PPi + H+ + Orotidylic acid  (cytosol)
   Genes: 1256220_._3_._peg_._1313 or 1256220_._3_._peg_._1634

41. orotidine-5'-phosphate carboxy-lyase (UMP-forming) (rxn00710_c), EC 4.1.1.23
   H+ + Orotidylic acid -> CO2 + UMP  (cytosol)
   Genes: 1256220_._3_._peg_._1314

42. Cytidine aminohydrolase (rxn01368_c), EC 3.5.4.5
   H2O + H+ + Cytidine -> NH3 + Uridine  (cytosol)
   Genes: 1256220_._3_._peg_._445 or 1256220_._3_._peg_._1008

43. ATP:UDP phosphotransferase (rxn00117_c), EC 2.7.4.6
   ATP + UDP <-> ADP + UTP  (cytosol)
   Genes: 1256220_._3_._peg_._1192

44. UTP:L-glutamine amido-ligase (ADP-forming) (rxn00412_c), EC 6.3.4.2
   H2O + ATP + L-Glutamine + UTP -> ADP + Phosphate + L-Glutamate + CTP + 2 H+  (cytosol)
   Genes: 1256220_._3_._peg_._1531 or 1256220_._3_._peg_._2019

45. UTP:cytidine 5'-phosphotransferase (rxn00368_c), EC 2.7.1.48
   UTP + Cytidine <-> UDP + CMP + H+  (cytosol)
   Genes: 1256220_._3_._peg_._1548